Cholesterol biosynthesis 3  (Kandustch-Russell pathway) in Homo sapiens
Subsystem of ecModel_batch (SysBioChalmers/EnzymeConstrained_humanModels), a genome-scale metabolic model of Homo sapiens. It holds 16 reactions and 9 genes.
The model file names no subsystems; reactions are grouped by the subsystem or pathway that their identifiers have in BiGG, VMH, KEGG or MetaCyc, so a group may be only a fragment of its pathway.

- H+ [cytosol] + lanosterol [cytosol] + NADPH [cytosol] + 0.00162443 prot_Q15392 [extracellular] => 24,25-dihydrolanosterol [cytosol] + NADP+ [cytosol]. (No1), encoded by DHCR24.
- 24,25-dihydrolanosterol [cytosol] + H+ [cytosol] + NADPH [cytosol] + O2 [cytosol] + 0.0440917 prot_Q16850 [extracellular] => 4,4-dimethyl-14alpha-hydroxymethyl-5alpha-cholesta-8-en-3beta-ol [cytosol] + H2O [cytosol] + NADP+ [cytosol]. (No1), encoded by CYP51A1.
- 4,4-dimethyl-14alpha-hydroxymethyl-5alpha-cholesta-8-en-3beta-ol [cytosol] + H+ [cytosol] + NADPH [cytosol] + O2 [cytosol] + 0.0440917 prot_Q16850 [extracellular] => 4,4-dimethyl-14alpha-formyl-5alpha-cholesta-8-en-3beta-ol [cytosol] + 2 H2O [cytosol] + NADP+ [cytosol]. (No1), encoded by CYP51A1.
- 4,4-dimethyl-14alpha-formyl-5alpha-cholesta-8-en-3beta-ol [cytosol] + H+ [cytosol] + NADPH [cytosol] + O2 [cytosol] + 0.0440917 prot_Q16850 [extracellular] => 4,4-dimethyl-5alpha-cholesta-8,14-dien-3-beta-ol [cytosol] + formate [cytosol] + H2O [cytosol] + NADP+ [cytosol]. (No1), encoded by CYP51A1.
- 4,4-dimethyl-5alpha-cholesta-8,14-dien-3-beta-ol + H+ + NADPH => pmet_HMR_1540 in the cytosol. (arm), encoded by LBR or TM7SF2.
- 4,4-dimethyl-5alpha-cholesta-8-en-3-beta-ol + H+ + NADPH + O2 => pmet_HMR_1543 in the cytosol. (arm), encoded by MSMO1 or FAXDC2.
- 4alpha-hydroxymethyl-4beta-methyl-5alpha-cholesta-8-en-3beta-ol + H+ + NADPH + O2 => pmet_HMR_1544 in the cytosol. (arm), encoded by MSMO1 or FAXDC2.
- 4alpha-formyl-4beta-methyl-5alpha-cholesta-8-en-3beta-ol + H+ + NADPH + O2 => pmet_HMR_1545 in the cytosol. (arm), encoded by MSMO1 or FAXDC2.
- 4alpha-carboxy-4beta-methyl-5alpha-cholesta-8-en-3beta-ol [cytosol] + NADP+ [cytosol] + 1.10668e-06 prot_Q15738 [extracellular] => 4alpha-methyl-5alpha-cholesta-8-en-3-one [cytosol] + CO2 [cytosol] + H+ [cytosol] + NADPH [cytosol]. (No1), encoded by NSDHL.
- 4alpha-methyl-5alpha-cholesta-8-en-3-one [cytosol] + H+ [cytosol] + NADPH [cytosol] + 0.000380518 prot_P56937 [extracellular] => 4alpha-methyl-cholesta-8-enol [cytosol] + NADP+ [cytosol]. (No1), encoded by HSD17B7.
- 4alpha-methyl-cholesta-8-enol + H+ + NADPH + O2 => pmet_HMR_1548 in the cytosol. (arm), encoded by MSMO1 or FAXDC2.
- 4alpha-hydroxymethyl-5alpha-cholesta-8-en-3beta-ol + H+ + NADPH + O2 => pmet_HMR_1549 in the cytosol. (arm), encoded by MSMO1 or FAXDC2.
- 4alpha-formyl-5alpha-cholesta-8-en-3beta-ol + H+ + NADPH + O2 => pmet_HMR_1550 in the cytosol. (arm), encoded by MSMO1 or FAXDC2.
- 4alpha-carboxy-5alpha-cholesta-8-en-3beta-ol [cytosol] + NADP+ [cytosol] + 1.10668e-06 prot_Q15738 [extracellular] => 5alpha-cholesta-8-en-3-one [cytosol] + CO2 [cytosol] + H+ [cytosol] + NADPH [cytosol]. (No1), encoded by NSDHL.
- 5alpha-cholesta-8-en-3-one [cytosol] + H+ [cytosol] + NADPH [cytosol] + 0.000380518 prot_P56937 [extracellular] => cholestenol [cytosol] + NADP+ [cytosol]. (No1), encoded by HSD17B7.
- cholestenol [cytosol] + 0.000656685 prot_Q15125 [extracellular] => lathosterol [cytosol]. (No1), encoded by EBP.

Genes: DHCR24, CYP51A1, LBR, TM7SF2, MSMO1, FAXDC2, NSDHL, HSD17B7, EBP